Peptidoglycan biosynthesis - Pseudarthrobacter sp. So.54
KEGG pathway psso00550
Organism: Pseudarthrobacter sp. So.54 (Prokaryotes > Bacteria > Actinomycetota > Pseudarthrobacter)
The steps and any description are KEGG's general ones. This genome's genes are matched to them by orthology.
Only part of this genome's gene assignments is listed here.
Class: Metabolism > Glycan biosynthesis and metabolism

Reactions
UDPMurNAc(oyl-L-Ala-D-gamma-Glu-L-Lys-D-Ala-D-Ala) + di-trans,poly-cis-Undecaprenyl phosphate => MurAc(oyl-L-Ala-D-gamma-Glu-L-Lys-D-Ala-D-Ala)-diphospho-undecaprenol. UDPMurNAc(oyl-L-Ala-D-gamma-Glu-L-Lys-D-Ala-D-Ala) + di-trans,poly-cis-Undecaprenyl phosphate <=> UMP + MurAc(oyl-L-Ala-D-gamma-Glu-L-Lys-D-Ala-D-Ala)-diphospho-undecaprenol (R05629, EC 2.7.8.13). Catalysed by phospho-N-acetylmuramoyl-pentapeptide-transferase: mraY (ACOM2C_00340).
UDP-N-acetylmuramoyl-L-alanyl-D-glutamyl-6-carboxy-L-lysyl-D-alanyl-D-alanine + di-trans,poly-cis-Undecaprenyl phosphate => Undecaprenyl-diphospho-N-acetylmuramoyl-L-alanyl-D-glutamyl-meso-2,6-diaminopimeloyl-D-alanyl-D-alanine. UDP-N-acetylmuramoyl-L-alanyl-D-glutamyl-6-carboxy-L-lysyl-D-alanyl-D-alanine + di-trans,poly-cis-Undecaprenyl phosphate <=> UMP + Undecaprenyl-diphospho-N-acetylmuramoyl-L-alanyl-D-glutamyl-meso-2,6-diaminopimeloyl-D-alanyl-D-alanine (R05630, EC 2.7.8.13). Catalysed by phospho-N-acetylmuramoyl-pentapeptide-transferase: mraY.
